Sulfur cycle - Desulfovibrio mangrovi
KEGG pathway psyf01320
Organism: Desulfovibrio mangrovi (Prokaryotes > Bacteria > Thermodesulfobacteriota > Desulfovibrio)
Genes are placed on KEGG's reference pathway by orthology. The organism may not use every step.
Only part of this genome's gene assignments is listed here.
Class: Pathway map

Dissimilatory sulfate reduction, sulfate => H2S (module M00596, partly present):
1. Sulfate => Adenylyl sulfate. ATP + Sulfate <=> Diphosphate + Adenylyl sulfate (R00529, EC 2.7.7.4). Catalysed by sulfate adenylyltransferase: sat (N1030_06505).
2. Adenylyl sulfate => Sulfite. AMP + Sulfite + FAD <=> Adenylyl sulfate + FADH2 (R08553, EC 1.8.99.2). Catalysed by adenylylsulfate reductase, subunit A: aprA (N1030_16810); adenylylsulfate reductase, subunit B: aprB (N1030_16805).
3. Sulfite => Protein-trisulfide. Protein-trisulfide + NAD+ + 3 H2O <=> Protein dithiol + Sulfite + NADH + H+ (R00861, EC 1.8.1.22). Catalysed by dissimilatory sulfite reductase alpha subunit: dsrA (N1030_11325); dissimilatory sulfite reductase beta subunit: dsrB (N1030_11330).
4. Protein-trisulfide => Hydrogen sulfide. Hydrogen sulfide + Protein dithiol + 2 p-Benzoquinone <=> Protein-trisulfide + 2 Hydroquinone (R13227, EC 1.8.5.10). Catalysed by [DsrC]-trisulfide reductase subunit M: dsrM (N1030_06530); [DsrC]-trisulfide reductase subunit K: dsrK (N1030_06535); [DsrC]-trisulfide reductase subunit J: dsrJ (N1030_06540); [DsrC]-trisulfide reductase subunit P: nrfD (N1030_06550).

Assimilatory sulfate reduction, sulfate => H2S (module M00176, partly present):
1. Sulfate => Adenylyl sulfate. Reaction R00529 (sat), as in step 1 of module M00596.
2. Adenylyl sulfate => 3'-Phosphoadenylyl sulfate. ATP + Adenylyl sulfate <=> ADP + 3'-Phosphoadenylyl sulfate (R00509, EC 2.7.1.25). Catalysed by adenylylsulfate kinase: cysC (N1030_11500).
3. 3'-Phosphoadenylyl sulfate => Sulfite. Thioredoxin + 3'-Phosphoadenylyl sulfate <=> Thioredoxin disulfide + Sulfite + Adenosine 3',5'-bisphosphate (R02021, EC 1.8.4.8). Catalysed by phosphoadenosine phosphosulfate reductase: N1030_05960.
4. Sulfite => Hydrogen sulfide. Reaction R00858 or R00859.

Further reactions:
Hydrogen sulfide => L-Cysteine. O-Acetyl-L-serine + Hydrogen sulfide <=> L-Cysteine + Acetate (R00897, EC 2.5.1.47). Catalysed by cysteine synthase: cysK (N1030_09825).

Modules complete in this genome:
Cysteine biosynthesis, serine => cysteine (M00021)
